dTDP-L-rhamnose biosynthesis in an organism or community that the file does not name
Subsystem of SGB_010 (petemeng/metagenomics-best-practices), a genome-scale metabolic model of an organism or community that the file does not name. It holds 7 reactions and 3 genes.

- Glucose-1-phosphate <=> D-glucose-6-phosphate in the cytosol. alpha-D-Glucose 1-phosphate 1,6-phosphomutase (EC 5.4.2.2), encoded by SGB_010__k141_13350_10.
- Ribose 1-phosphate <=> ribose-5-phosphate in the cytosol. D-Ribose 1,5-phosphomutase (EC 5.4.2.2), encoded by SGB_010__k141_13350_10.
- Glucose-1-phosphate + TTP <=> PPi + dTDPglucose in the cytosol. dTTP:alpha-D-glucose-1-phosphate thymidylyltransferase (EC 2.7.7.24), encoded by SGB_010__k141_13350_9.
- dTDPglucose => H2O + dTDP-4-oxo-6-deoxy-D-glucose in the cytosol. dTDPglucose 4,6-hydro-lyase (EC 4.2.1.46), encoded by SGB_010__k141_21780_43.
- alpha-D-Hexose 1-phosphate <=> alpha-D-Hexose 6-phosphate in the cytosol. alpha-D-Hexose 1-phosphate 1,6-phosphomutase (EC 5.4.2.2), encoded by SGB_010__k141_13350_10.
- Glucose-1-phosphate <=> beta-D-Glucose 6-phosphate in the cytosol. alpha-D-glucose 1,6-phosphomutase (EC 5.4.2.2), encoded by SGB_010__k141_13350_10.
- Ribose 1-phosphate <=> alpha-D-Ribose 5-phosphate in the cytosol. D-Ribose 1,5-phosphomutase (EC 5.4.2.2), encoded by SGB_010__k141_13350_10.

Genes: SGB_010__k141_13350_10, SGB_010__k141_13350_9, SGB_010__k141_21780_43